Umetamodel (rlr2931/effective-tribble): genome-scale metabolic model of an organism or community that the file does not name
File uraniummerged.xml in the GitHub repository rlr2931/effective-tribble.

The model has 685 reactions, 734 metabolites and 0 genes. Metabolites by compartment: cytosol 602, extracellular space 132.
The model file names no subsystems; reactions are grouped by the subsystem or pathway that their identifiers have in BiGG, VMH, KEGG or MetaCyc, so a group may be only a fragment of its pathway.

Subsystems (reactions, genes):
- Reactions with no subsystem: 286, 0
- Transport: 74, 0
- Exchange and demand reactions: 64, 0
- Purine metabolism: 20, 0
- Porphyrin and chlorophyll metabolism: 18, 0
- Lipopolysaccharide biosynthesis: 16, 0
- Pyrimidine metabolism: 14, 0
- Terpenoid backbone biosynthesis: 11, 0
- Arginine and proline metabolism: 10, 0
- Cysteine and methionine metabolism: 8, 0
- Valine, leucine and isoleucine biosynthesis: 8, 0
- Glycolysis / Gluconeogenesis: 8, 0
- Pantothenate and CoA biosynthesis: 7, 0
- Glycine, serine and threonine metabolism: 7, 0
- Phenylalanine, tyrosine and tryptophan biosynthesis: 7, 0
- Alanine, aspartate and glutamate metabolism: 6, 0
- One carbon pool by folate: 6, 0
- Citrate cycle (TCA cycle): 6, 0
- Lysine biosynthesis: 6, 0
- Histidine metabolism: 6, 0
- Ubiquinone and other terpenoid-quinone biosynthesis: 6, 0
- Valine, leucine and isoleucine degradation: 5, 0
- Pentose phosphate pathway: 5, 0
- Glutathione metabolism: 5, 0
- Streptomycin biosynthesis: 4, 0
- Vitamin B6 metabolism: 4, 0
- Peptidoglycan biosynthesis: 4, 0
- Pyruvate metabolism: 4, 0
- Lysine degradation: 3, 0
- Riboflavin metabolism: 3, 0
- Amino sugar and nucleotide sugar metabolism: 3, 0
- D-Glutamine and D-glutamate metabolism: 3, 0
- Folate biosynthesis: 2, 0
- Fructose and mannose metabolism: 2, 0
- Lipid A-core biosynthesis (E. coli K-12): 2, 0
- Taurine and hypotaurine metabolism: 2, 0
- Galactose metabolism: 2, 0
- Propanoate metabolism: 2, 0
- D-Alanine metabolism: 2, 0
- aerobic respiration I (cytochrome c): 2, 0
- Fatty acid biosynthesis: 2, 0
- Glycerolipid metabolism: 2, 0
- Nicotinate and nicotinamide metabolism: 2, 0
- beta-Alanine metabolism: 2, 0
- Methane metabolism: 1, 0
- (aminomethyl)phosphonate degradation: 1, 0
- superpathway of phospholipid biosynthesis I (bacteria): 1, 0
- Pentose and glucuronate interconversions: 1, 0
- Nitrogen metabolism: 1, 0
- ATP biosynthesis: 1, 0
- Starch and sucrose metabolism: 1, 0
- ophiobolin F biosynthesis: 1, 0
- Benzoate degradation: 1, 0
- Carbon fixation in photosynthetic organisms: 1, 0
- Carbon fixation pathways in prokaryotes: 1, 0
- superpathway of cytosolic glycolysis (plants), pyruvate dehydrogenase and TCA cycle: 1, 0
- superpathway of histidine, purine, and pyrimidine biosynthesis: 1, 0
- Biotin metabolism: 1, 0
- sedoheptulose bisphosphate bypass: 1, 0
- Steroid biosynthesis: 1, 0
- Glyoxylate and dicarboxylate metabolism: 1, 0
- L-leucine degradation I: 1, 0
- superpathway of ergosterol biosynthesis I: 1, 0
- trehalose biosynthesis I: 1, 0
- superpathway of chorismate metabolism: 1, 0
- heptadecane biosynthesis: 1, 0
- L-isoleucine degradation I: 1, 0
- Thiamine metabolism: 1, 0

Biomass reaction GramNegativeBiomass auto biomass: 35.5403 H2O + 0.010648 Stearoylcardiolipin (B. subtilis) + 0.00309647 fe3 + Protein biosynthesis + 0.0250106 core oligosaccharide lipid A + 0.0908319 UTP + 0.010648 Isoheptadecanoylcardiolipin (B. subtilis) + 0.0250106 Bactoprenyl diphosphate + DNA replication + 0.00309647 CoA + 0.179456 L-Serine + 0.00309647 K+ + 0.00309647 Sulfate + 0.010648 Dianteisoheptadecanoylphosphatidylethanolamine + 40.1102 ATP + 0.135407 GTP + 0.00309647 GSH + 0.00309647 Calomide + 0.00309647 Riboflavin + 0.375389 L-Leucine + 0.0127569 dATP + 0.127801 L-Methionine + 0.00309647 S-Adenosyl-L-methionine + 0.352233 L-Valine + 0.00309647 Menaquinone 8 + 0.200831 L-Aspartate + 0.246697 L-Arginine + 0.00309647 Siroheme + 0.154519 L-Phenylalanine + 0.427934 L-Alanine + 0.50987 Glycine + 0.0761465 L-Cysteine + 0.00309647 Putrescine + 0.00309647 FAD + 0.241799 L-Isoleucine + 0.0792636 L-Histidine + 0.120677 L-Tyrosine + 0.00309647 Heme + 0.00309647 Cu2+ + 0.010648 Anteisoheptadecanoylcardiolipin (B. subtilis) + 0.00309647 Cl- + 0.00309647 Mg + 0.010648 Phosphatidylglycerol dioctadecanoyl + 0.219088 L-Glutamine + 0.00309647 TPP + 0.010648 Dianteisoheptadecanoylphosphatidylglycerol + 0.00309647 NAD + 0.0250106 Peptidoglycan polymer (n subunits) + 0.0841036 CTP + 0.00309647 Mn2+ + 0.00309647 10-Formyltetrahydrofolate + 0.0127569 TTP + 0.00309647 5-Methyltetrahydrofolate + 0.00309647 Spermidine + 0.00309647 Zn2+ + 0.00309647 ACP + 0.00309647 NADP + 0.010648 Diisoheptadecanoylphosphatidylglycerol + 0.010648 phosphatidylethanolamine dioctadecanoyl + 0.00309647 Fe2+ + 0.285438 L-Lysine + 0.0192811 dCTP + 0.211073 L-Threonine + 0.200831 L-Asparagine + RNA transcription + 0.00309647 Tetrahydrofolate + 0.0192811 dGTP + 0.00309647 Pyridoxal phosphate + 0.00309647 Co2+ + 0.184355 L-Proline + 0.219088 L-Glutamate + 0.00309647 Ubiquinone-8 + 0.00309647 Ca2+ + 0.010648 Diisoheptadecanoylphosphatidylethanolamine + 0.00309647 2-Demethylmenaquinone 8 + 0.0472019 L-Tryptophan => Biomass + 0.00309647 Dimethylbenzimidazole + 39.9969 Phosphate + 0.484594 PPi + 40 H+ + 40 ADP + 0.00309647 apo-ACP + 0.00309647 Cobinamide + 0.0250106 Peptidoglycan polymer (n-1 subunits)